One subsystem of AGORA 1.03 Clostridium tyrobutyricum DSM 2637 = ATCC 25755 = JCM 11008, a genome-scale metabolic model of Clostridium tyrobutyricum DSM 2637 = ATCC 25755 = JCM 11008: 5 reactions and 6 genes.

1. 3, 4-Dihydroxyphenylethyleneglycol:NAD+ Oxidoreductase, EC 1.1.1.1
   3,4-Dihydroxymandelaldehyde + proton + Nicotinamide adenine dinucleotide - reduced <-> 3,4-Dihydroxyphenylethyleneglycol + Nicotinamide adenine dinucleotide  (cytosol)
   Genes: g.207086.CDS.493 or g.207086.CDS.2523 or g.207086.CDS.812

2. Arogenate dehydrogenase (NAD+)
   L-Arogenate + Nicotinamide adenine dinucleotide <-> carbon dioxide + Nicotinamide adenine dinucleotide - reduced + L-tyrosine  (cytosol)
   Genes: 1121342.3.peg.2201

3. Tyrosine Transaminase, EC 2.6.1.1, 2.6.1.5, 2.6.1.57
   2-Oxoglutarate + L-tyrosine <-> 3-(4-hydroxyphenyl)pyruvate + L-glutamate(1-)  (cytosol)
   Genes: 1121342.4.peg.671

4. prephenate dehydrogenase, EC 1.3.1.12
   Nicotinamide adenine dinucleotide + Prephenate -> 3-(4-hydroxyphenyl)pyruvate + carbon dioxide + Nicotinamide adenine dinucleotide - reduced  (cytosol)
   Genes: 1121342.3.peg.2201

5. PrephenateNADP+ oxidoreductase(decarboxylating), EC 1.3.1.13
   Nicotinamide adenine dinucleotide phosphate + Prephenate -> 3-(4-hydroxyphenyl)pyruvate + carbon dioxide + Nicotinamide adenine dinucleotide phosphate - reduced  (cytosol)
   Genes: g.207086.CDS.2885

Subsystem: Tyrosine metabolism